SRR9205626.asm1 (Gibbons-Lab/2021_microbiome_course_data): Folate biosynthesis
Organism: an organism or community that the file does not name
6 reactions and 4 genes.
The model file names no subsystems; reactions are grouped by the subsystem or pathway that their identifiers have in BiGG, VMH, KEGG or MetaCyc, so a group may be only a fragment of its pathway.

- 4-aminobenzoate-glutamate + H2O + H+ <=> 4-Aminobenzoate + D-Glutamate in the cytosol. DACL, no gene assigned.
- 2 Amino 4 hydroxy 6 hydroxymethyl 7 8 dihydropteridine + 4-Aminobenzoate => Dihydropteroate + H2O in the cytosol. Dihydropteroate synthase, encoded by k141_16_156.
- Folate + H+ + Nicotinamide adenine dinucleotide - reduced => 7,8-Dihydrofolate + Nicotinamide adenine dinucleotide in the cytosol. Dihydrofolate:NAD+ oxidoreductase (EC 1.5.1.3), encoded by k141_36_105.
- Dihydroneopterin => 2 Amino 4 hydroxy 6 hydroxymethyl 7 8 dihydropteridine + Glycolaldehyde in the cytosol. Dihydroneopterin aldolase, encoded by k141_74_72 or k141_84_176.
- Folate + 2 H+ + 2 Nicotinamide adenine dinucleotide - reduced => 2 Nicotinamide adenine dinucleotide + 5,6,7,8-Tetrahydrofolate in the cytosol. 5,6,7,8-Tetrahydrofolate:NAD+ oxidoreductase (EC 1.5.1.3), encoded by k141_36_105.
- Folate + 2 H+ + 2 Nicotinamide adenine dinucleotide phosphate - reduced => 2 Nicotinamide adenine dinucleotide phosphate + 5,6,7,8-Tetrahydrofolate in the cytosol. 5,6,7,8-Tetrahydrofolate:NADP+ oxidoreductase (EC 1.5.1.3), encoded by k141_36_105.